filtered-Reactions.tbl (DriesClose/Validation-PaRMMoSaHN): UDP-N-acetyl-D-glucosamine biosynthesis I
Organism: an organism or community that the file does not name
9 reactions and 4 genes.

reaction | equation | compartment | EC | gene rule | PMID
rxn00558_c0: D-glucose-6-phosphate aldose-ketose-isomerase | D-glucose-6-phosphate <=> D-fructose-6-phosphate | cytosol | 5.3.1.9 | MAHDIM_12300 | -
rxn00555_c0: L-glutamine:D-fructose-6-phosphate isomerase (deaminating) | L-Glutamine + D-fructose-6-phosphate <=> L-Glutamate + D-Glucosamine phosphate | cytosol | 2.6.1.16, 5.3.1.19 | MAHDIM_06085 | -
rxn15064_c0: L-glutamine:D-fructose-6-phosphate isomerase (deaminating) | L-Glutamine + 6-O-phosphonato-beta-D-fructofuranose <=> L-Glutamate + D-Glucosamine phosphate | cytosol | 2.6.1.16, 5.3.1.19 | MAHDIM_06085 | -
rxn01485_c0: D-Glucosamine 1-phosphate 1,6-phosphomutase | D-Glucosamine1-phosphate <=> D-Glucosamine phosphate | cytosol | 5.4.2.10 | MAHDIM_02760 | -
rxn02380_c0: beta-D-Glucose 6-phosphate ketol-isomerase | beta-D-Glucose 6-phosphate <=> D-fructose-6-phosphate | cytosol | 5.3.1.9 | MAHDIM_12300 | -
rxn01977_c0: alpha-D-Glucose 6-phosphate ketol-isomerase | D-glucose-6-phosphate <=> beta-D-Glucose 6-phosphate | cytosol | 5.3.1.9 | MAHDIM_12300 | -
rxn03638_c0: Acetyl-CoA:D-glucosamine-1-phosphate N-acetyltransferase | Acetyl-CoA + D-Glucosamine1-phosphate => H+ + CoA + N-Acetyl-D-glucosamine1-phosphate | cytosol | 2.3.1.157 | MAHDIM_10935 | -
rxn00293_c0: UTP:N-acetyl-alpha-D-glucosamine-1-phosphate uridylyltransferase | UTP + N-Acetyl-D-glucosamine1-phosphate <=> PPi + UDP-N-acetylglucosamine | cytosol | 2.7.7.23 | MAHDIM_10935 | -
rxn15364_c0: alpha-D-Glucose 6-phosphate ketol-isomerase | 6-O-phosphonato-alpha-D-glucopyranose <=> 6-O-phosphonato-beta-D-fructofuranose | cytosol | 5.3.1.9 | MAHDIM_12300 | -

Genes: MAHDIM_10935, MAHDIM_06085, MAHDIM_12300, MAHDIM_02760